De Novo Triacylglycerol Biosynthesis TG(10:0/a-25:0/21:0) (SMP0032047, PW032946)

Organism: Homo sapiens
Category: Metabolite Pathway / Metabolic

Summary
A triglyceride (TG, triacylglycerol, TAG, or triacylglyceride) is an ester derived from glycerol and three fatty acids. Triglycerides are the main constituents of body fat in humans and other animals, as well as vegetable fat. They are also present in the blood to enable the bidirectional transference of adipose fat and blood glucose from the liver, and are a major component of human skin oils. (Wikipedia) De novo biosynthesis of triglycerides is also known as the phosphatidic acid pathway, and it is mainly associated with the liver and adipose tissue. All membrane-localized enzymes are coloured dark green in the image. First, dihydroxyacetone phosphate (or glycerone phosphate) from glycolysis is used by the cytosolic enzyme glycerol-3-phosphate dehydrogenase [NAD(+)] to synthesize sn-glycerol 3-phosphate. Second, the mitochondrial outer membrane enzyme glycerol-3-phosphate acyltransferase esterifies an acyl-group to the sn-1 position of sn-glycerol 3-phosphate to form 1-acyl-sn-glycerol 3-phosphate (lysophosphatidic acid or LPA). The next three steps are localized to the endoplasmic reticulum membrane. The enzyme 1-acyl-sn-glycerol-3-phosphate acyltransferase converts LPA into phosphatidic acid (1,2-diacyl-sn-glycerol 3-phosphate) by esterifying an acyl-group to the sn-2 position of the glycerol backbone. Next, magnesium-dependent phosphatidate phosphatase catalyzes the conversion of phosphatidic acid into diacylglycerol. Last, the enzyme diacylglycerol O-acyltransferase synthesizes triacylglycerol from diacylglycerol and a fatty acyl-CoA.

Proteins
Glycerol-3-phosphate acyltransferase 1, mitochondrial (GPAM, Q9HCL2); Glycerol-3-phosphate dehydrogenase [NAD(+)], cytoplasmic (GPD1, P21695); 1-acyl-sn-glycerol-3-phosphate acyltransferase alpha (AGPAT1, Q99943); Diacylglycerol O-acyltransferase 1 (DGAT1, O75907); Phosphatidate phosphatase LPIN1 (LPIN1, Q14693)

Metabolites
Anteisopentacosanoyl-CoA; Coenzyme A; DG(10:0/a-25:0/0:0); Decanoyl-CoA; Dihydroxyacetone phosphate; Glycerol 3-phosphate; Heneicosanoyl-CoA; Hydrogen Ion; LPA(10:0/0:0); NAD; NADH; PA(10:0/a-25:0); Phosphate; TG(10:0/a-25:0/21:0); Water

Reactions
1. NADH + Dihydroxyacetone phosphate + Hydrogen Ion => NAD + Glycerol 3-phosphate; catalysed by Glycerol-3-phosphate dehydrogenase [NAD(+)], cytoplasmic (GPD1)
2. Decanoyl-CoA + Glycerol 3-phosphate => Coenzyme A + LPA(10:0/0:0); catalysed by Glycerol-3-phosphate acyltransferase 1, mitochondrial (GPAM)
3. Anteisopentacosanoyl-CoA + LPA(10:0/0:0) => Coenzyme A + PA(10:0/a-25:0); catalysed by 1-acyl-sn-glycerol-3-phosphate acyltransferase alpha (AGPAT1)
4. Water + PA(10:0/a-25:0) => DG(10:0/a-25:0/0:0) + Phosphate; catalysed by Phosphatidate phosphatase LPIN1 (LPIN1)
5. Heneicosanoyl-CoA + DG(10:0/a-25:0/0:0) => Coenzyme A + TG(10:0/a-25:0/21:0); catalysed by Diacylglycerol O-acyltransferase 1 (DGAT1)

Linked pathways
Glycolysis via Dihydroxyacetone phosphate

References
PMID 18238778, PMID 21873652, PMID 16214399, PMID 8944226, PMID 24549054, PMID 7772607, PMID 14702039, PMID 17974005